One subsystem of AGORA2 Escherichia coli P0302293 4, a genome-scale metabolic model of Escherichia coli P0302293 4, version 2.01: 17 reactions and 25 genes.

1. Formate Dehydrogenase, EC 1.2.1.2
   Formate + NAD+ → CO2 + NADH  (cytosol)
   Genes: ECP03022934_RS08915 or (ECP03022934_RS08905 or ECP03022934_RS08900) or ECP03022934_RS08910 or ECP03022934_RS09365 or ECP03022934_RS23660 or ECP03022934_RS23650 or ECP03022934_RS23655 or ECP03022934_RS23670
   Rhea 15988; KEGG R00519; MetaNetX MNXR99475

2. Glycolaldehyde dehydrogenase, EC 1.2.1.21
   glycolaldehyde + H2O + NAD+ ⇌ glycolate + 2 H+ + NADH  (cytosol)
   Genes: ECP03022934_RS10800
   MetaNetX MNXR2565

3. Glycolate oxidase, EC 1.1.3.15
   glycolate + O2 → glyoxylate + Hydrogen peroxide  (cytosol)
   Genes: unknown gene and ECP03022934_RS18925
   Rhea 25314; KEGG R00475; MetaNetX MNXR100338

4. glyoxalate carboligase, EC 4.1.1.47
   2 glyoxylate + H+ → 2-Hydroxy-3-oxopropanoate + CO2  (cytosol)
   Genes: ECP03022934_RS04190
   MetaNetX MNXR2736

5. hydroxypyruvate isomerase, EC 5.3.1.22
   3-hydroxypyruvate ⇌ 2-Hydroxy-3-oxopropanoate  (cytosol)
   Genes: ECP03022934_RS04195 or ECP03022934_RS16960
   MetaNetX MNXR3014

6. tartronate semialdehyde reductase irreversible
   2-Hydroxy-3-oxopropanoate + H+ + NADH → D-glycerate + NAD+  (cytosol)
   Genes: ECP03022934_RS19750 or ECP03022934_RS04200

7. tartronate semialdehyde reductase, NADP, EC 1.1.1.60
   2-Hydroxy-3-oxopropanoate + H+ + NADPH ⇌ D-glycerate + NADP+  (cytosol)
   Genes: ECP03022934_RS04200 or ECP03022934_RS19750
   MetaNetX MNXR6034

8. Glyoxylate synthase, reversible, EC 2.3.3.9
   CoA + H+ + L-malate ⇌ Acetyl-CoA + glyoxylate + H2O  (cytosol)
   Genes: 1116075.3.3736_45.peg or 1116075.3.4791_44.peg
   MetaNetX MNXR3388

9. Glycolate oxidase, EC 1.1.3.15
   glycolate + Ubiquinone-8 → glyoxylate + Ubiquinol-8  (cytosol)
   Genes: ECP03022934_RS18925 and ECP03022934_RS18915 and ECP03022934_RS18920
   MetaNetX MNXR55600

10. Glycolate oxidase, EC 1.1.3.15
   glycolate + Menaquinone 8 → glyoxylate + Menaquinol 8  (cytosol)
   Genes: ECP03022934_RS18920 and ECP03022934_RS18915 and ECP03022934_RS18925
   MetaNetX MNXR69173

11. Glycolate oxidase, EC 1.1.3.15
   2-Demethylmenaquinone 8 + glycolate → 2-Demethylmenaquinol 8 + glyoxylate  (cytosol)
   Genes: ECP03022934_RS18920 and ECP03022934_RS18925 and ECP03022934_RS18915
   MetaNetX MNXR69174

12. lacaldehyde reductase (S-propane-1,2-diol forming), EC 1.1.1.77
   H+ + (S)-lactaldehyde + NADH ⇌ (S)-propane-1,2-diol + NAD+  (cytosol)
   Genes: ECP03022934_RS17250
   Rhea 15936; KEGG R02258; MetaNetX MNXR95714

13. Phosphoglycolate Phosphatase, EC 3.1.3.18
   2-phosphonatoglycolate(3-) + H2O → glycolate + phosphate  (cytosol)
   Genes: ECP03022934_RS20745
   MetaNetX MNXR4193

14. (R,R)-tartrate carboxy-lyase (D-glycerate-forming), irreversible
   H+ + L-tartrate → CO2 + D-glycerate  (cytosol)
   Genes: ECP03022934_RS11165 and ECP03022934_RS11165

15. L(+)-tartrate dehydratase, EC 4.2.1.32
   L-tartrate → H2O + Oxaloacetate  (cytosol)
   Genes: ECP03022934_RS19430 or ECP03022934_RS19425
   MetaNetX MNXR8544

16. tartrate dehydrogenase, EC 1.1.1.93
   NAD+ + L-tartrate ⇌ H+ + NADH + Oxaloglycolate  (cytosol)
   Genes: ECP03022934_RS11165 and ECP03022934_RS11165
   MetaNetX MNXR93883

17. meso-Tartaric acid:NAD+ oxidoreductase, EC 1.1.1.93
   NAD+ + meso-Tartrate ⇌ H+ + NADH + Oxaloglycolate  (cytosol)
   Genes: ECP03022934_RS11165 and ECP03022934_RS11165
   MetaNetX MNXR7120

Subsystem: Glyoxylate and dicarboxylate metabolism